One subsystem of BP (cumbof/muODE), a genome-scale metabolic model of an organism or community that the file does not name: 3 reactions.

- ATP + CoA + Acetate => H+ + AMP + PPi + Acetyl-CoA in the cytosol. Acetate:CoA ligase (AMP-forming) (EC 6.2.1.1), no gene assigned.
- ATP + Acetate => PPi + Acetyl adenylate in the cytosol. ATP:acetate adenylyltransferase (EC 6.2.1.1), no gene assigned.
- CoA + Acetyl adenylate => H+ + AMP + Acetyl-CoA in the cytosol. acetyl adenylate:CoA acetyltransferase (EC 6.2.1.1), no gene assigned.

Subsystem: PWY-8328